De Novo Triacylglycerol Biosynthesis TG(22:1(13Z)/18:3(9Z,12Z,15Z)/22:1(13Z)) (PW157869)

Organism: Bos taurus
Category: Metabolic
Propagated by homology from PW024568

Description:
A triglyceride (TG, triacylglycerol, TAG, or triacylglyceride) is an ester derived from glycerol and three fatty acids. Triglycerides are the main constituents of body fat in humans and other animals, as well as vegetable fat. They are also present in the blood to enable the bidirectional transference of adipose fat and blood glucose from the liver, and are a major component of human skin oils. (Wikipedia) De novo biosynthesis of triglycerides is also known as the phosphatidic acid pathway, and it is mainly associated with the liver and adipose tissue. All membrane-localized enzymes are coloured dark green in the image. First, dihydroxyacetone phosphate (or glycerone phosphate) from glycolysis is used by the cytosolic enzyme glycerol-3-phosphate dehydrogenase [NAD(+)] to synthesize sn-glycerol 3-phosphate. Second, the mitochondrial outer membrane enzyme glycerol-3-phosphate acyltransferase esterifies an acyl-group to the sn-1 position of sn-glycerol 3-phosphate to form 1-acyl-sn-glycerol 3-phosphate (lysophosphatidic acid or LPA). The next three steps are localized to the endoplasmic reticulum membrane. The enzyme 1-acyl-sn-glycerol-3-phosphate acyltransferase converts LPA into phosphatidic acid (1,2-diacyl-sn-glycerol 3-phosphate) by esterifying an acyl-group to the sn-2 position of the glycerol backbone. Next, magnesium-dependent phosphatidate phosphatase catalyzes the conversion of phosphatidic acid into diacylglycerol. Last, the enzyme diacylglycerol O-acyltransferase synthesizes triacylglycerol from diacylglycerol and a fatty acyl-CoA.

Reactions among these elements:
1. Dihydroxyacetone phosphate + NADH => Glycerol 3-phosphate + NAD; enzyme: Glycerol-3-phosphate dehydrogenase [NAD(+)], cytoplasmic (GPD1)
2. Erucoyl-CoA + Glycerol 3-phosphate => Coenzyme A + LysoPA(22:1(13Z)/0:0); enzyme: Glycerol-3-phosphate acyltransferase (GNPAT)
3. LysoPA(22:1(13Z)/0:0) + α-Linolenoyl-CoA => Coenzyme A + PA(22:1(13Z)/18:3(9Z,12Z,15Z)); enzyme: 1-Acyl-sn-glycerol-3-phosphate acyltransferase
4. PA(22:1(13Z)/18:3(9Z,12Z,15Z)) + Water => DG(22:1(13Z)/18:3(9Z,12Z,15Z)/0:0) + Phosphate; enzyme: Phosphatidate phosphatase
5. DG(22:1(13Z)/18:3(9Z,12Z,15Z)/0:0) + Erucoyl-CoA => TG(22:1(13Z)/18:3(9Z,12Z,15Z)/22:1(13Z)) + Coenzyme A; enzyme: Diacylglycerol O-acyltransferase

Proteins:
Glycerol-3-phosphate dehydrogenase [NAD(+)], cytoplasmic (GPD1, Q5EA88)

Metabolites:
Coenzyme A; DG(22:1(13Z)/18:3(9Z,12Z,15Z)/0:0); Dihydroxyacetone phosphate; Erucoyl-CoA; Glycerol 3-phosphate; Hydrogen Ion; LysoPA(22:1(13Z)/0:0); NAD; NADH; PA(22:1(13Z)/18:3(9Z,12Z,15Z)); Phosphate; TG(22:1(13Z)/18:3(9Z,12Z,15Z)/22:1(13Z)); Water; α-Linolenoyl-CoA